# Cardiolipin Biosynthesis CL(i-13:0/a-21:0/i-17:0/i-12:0) (SMP0056438, PW057356)

Organism: Homo sapiens
Category: Disease

## Reactions and transport
1. NADH + Dihydroxyacetone phosphate + Hydrogen Ion => NAD + Glycerol 3-phosphate; catalysed by Glycerol-3-phosphate dehydrogenase [NAD(+)], cytoplasmic (GPD1)
2. Isotridecanoyl-CoA + Glycerol 3-phosphate => Coenzyme A + LPA(i-13:0/0:0); catalysed by Glycerol-3-phosphate acyltransferase 1, mitochondrial (GPAM)
3. LPA(i-13:0/0:0) + Anteisoheneicosanoyl-CoA => Coenzyme A + PA(i-13:0/a-21:0); catalysed by 1-acyl-sn-glycerol-3-phosphate acyltransferase epsilon (AGPAT5)
4. Cytidine triphosphate + PA(i-13:0/a-21:0) => Pyrophosphate + CDP-DG(i-13:0/a-21:0); catalysed by Phosphatidate cytidylyltransferase 2 (CDS2); EC 2.7.7.41
5. CDP-DG(i-13:0/a-21:0) + Glycerol 3-phosphate => Cytidine monophosphate + PGP(i-13:0/a-21:0); catalysed by CDP-diacylglycerol--glycerol-3-phosphate 3-phosphatidyltransferase, mitochondrial (PGS1); EC 2.7.8.5
6. PGP(i-13:0/a-21:0) + Water => PG(i-13:0/a-21:0) + Phosphate; catalysed by Phosphatidylglycerophosphatase and protein-tyrosine phosphatase 1 (PTPMT1)
7. PG(i-13:0/a-21:0) + CDP-DG(i-17:0/i-12:0) => Cytidine monophosphate + CL(i-13:0/a-21:0/i-17:0/i-12:0); catalysed by Cardiolipin synthase (CRLS1)

## Linked pathways
Glycolysis via Dihydroxyacetone phosphate

## Proteins
Phosphatidate cytidylyltransferase 2 (CDS2, O95674); Cardiolipin synthase (CRLS1, Q9UJA2); CDP-diacylglycerol--glycerol-3-phosphate 3-phosphatidyltransferase, mitochondrial (PGS1, Q32NB8); Glycerol-3-phosphate acyltransferase 1, mitochondrial (GPAM, Q9HCL2); Glycerol-3-phosphate dehydrogenase [NAD(+)], cytoplasmic (GPD1, P21695); Phosphatidylglycerophosphatase and protein-tyrosine phosphatase 1 (PTPMT1, Q8WUK0); 1-acyl-sn-glycerol-3-phosphate acyltransferase epsilon (AGPAT5, Q9NUQ2)

## Metabolites
Anteisoheneicosanoyl-CoA; CDP-DG(i-13:0/a-21:0); CDP-DG(i-17:0/i-12:0); CL(i-13:0/a-21:0/i-17:0/i-12:0); Coenzyme A; Cytidine monophosphate; Cytidine triphosphate; Dihydroxyacetone phosphate; Glycerol 3-phosphate; Hydrogen Ion; Isotridecanoyl-CoA; LPA(i-13:0/0:0); NAD; NADH; PA(i-13:0/a-21:0); PG(i-13:0/a-21:0); PGP(i-13:0/a-21:0); Phosphate; Pyrophosphate; Water

## Summary
Cardiolipin (CL) is an important component of the inner mitochondrial membrane where it constitutes about 20% of the total lipid composition. It is essential for the optimal function of numerous enzymes that are involved in mitochondrial energy metabolism. (Wikipedia) Cardiolipin biosynthesis occurs mainly in the mitochondria, but there also exists an alternative synthesis route for CDP-diacylglycerol that takes place in the endoplasmic reticulum. This second route may supplement this pathway. All membrane-localized enzymes are coloured dark green in the image. First, dihydroxyacetone phosphate (or glycerone phosphate) from glycolysis is used by the cytosolic enzyme glycerol-3-phosphate dehydrogenase [NAD(+)] to synthesize sn-glycerol 3-phosphate. Second, the mitochondrial outer membrane enzyme glycerol-3-phosphate acyltransferase esterifies an acyl-group to the sn-1 position of sn-glycerol 3-phosphate to form 1-acyl-sn-glycerol 3-phosphate (lysophosphatidic acid or LPA). Third, the enzyme 1-acyl-sn-glycerol-3-phosphate acyltransferase converts LPA into phosphatidic acid (PA or 1,2-diacyl-sn-glycerol 3-phosphate) by esterifying an acyl-group to the sn-2 position of the glycerol backbone. PA is then transferred to the inner mitochondrial membrane to continue cardiolipin synthesis. Fourth, magnesium-dependent phosphatidate cytidylyltransferase catalyzes the conversion of PA into CDP-diacylglycerol. Fifth, CDP-diacylglycerol--glycerol-3-phosphate 3-phosphatidyltransferase synthesizes phosphatidylglycerophosphate (PGP). Sixth, phosphatidylglycerophosphatase and protein-tyrosine phosphatase dephosphorylates PGP to form phosphatidylglycerol (PG). Last, cardiolipin synthase catalyzes the synthesis of cardiolipin by transferring a phosphatidyl group from a second CDP-diacylglycerol to PG. It requires a divalent metal cation cofactor. Newly synthesized cardiolipins undergo remodeling, a process carried out by the enzyme tafazzin. A mutated tafazzin gene disrupts this post-synthetic remodeling and causes Barth syndrome (BTHS), an X-linked human disease (PMID: 16973164). BTHS patients seem to lack acyl specificity and consequently, many potential cardiolipin species can exist (PMID: 16226238).

## References
PMID 16678169, PMID 21173190, PMID 22409430, PMID 18238778, PMID 16460752, PMID 24549054, PMID 7772607, PMID 14702039, PMID 17974005